Microbial metabolism in diverse environments - Phreatobacter cathodiphilus (part 2 of 2)
KEGG pathway phr01120
Organism: Phreatobacter cathodiphilus (Prokaryotes > Bacteria > Alphaproteobacteria > Phreatobacter)
Derived from the reference map by orthology, which does not show that the pathway is active here.

Further reactions
* L-Glutamate <=> L-Glutamine. 2 L-Glutamate + NADP+ <=> L-Glutamine + 2-Oxoglutarate + NADPH + H+ (R00114, EC 1.4.1.13). Catalysed by glutamate synthase (NADPH) large chain: C6569_12715; glutamate synthase (NADPH) small chain: gltD.
* L-Glutamate <=> 2-Oxoglutarate. L-Glutamate + NAD+ + H2O <=> 2-Oxoglutarate + Ammonia + NADH + H+ (R00243, EC 1.4.1.2). Catalysed by glutamate dehydrogenase: C6569_16770.
* 2-Oxoglutarate <=> Succinyl-CoA. 2-Oxoglutarate + CoA + NAD+ <=> Succinyl-CoA + CO2 + NADH + H+ (R08549, EC 1.2.1.105). Catalysed by 2-oxoglutarate dehydrogenase E1 component: sucA (C6569_01330); dihydrolipoyl dehydrogenase: C6569_01315, lpdA; 2-oxoglutarate dehydrogenase E2 component (dihydrolipoamide succinyltransferase): C6569_01325.
* 4-Aminobutanoate <=> Succinate semialdehyde. 4-Aminobutanoate + 2-Oxoglutarate <=> Succinate semialdehyde + L-Glutamate (R01648, EC 2.6.1.19). Catalysed by 4-aminobutyrate aminotransferase: gabT (C6569_21365).
* 4-Aminobutanoate <=> Succinate semialdehyde. 4-Aminobutanoate + Pyruvate <=> Succinate semialdehyde + L-Alanine (R10178, EC 2.6.1.96). Catalysed by 4-aminobutyrate---pyruvate transaminase: C6569_00440.
* L-Glutamate <=> L-Glutamyl-tRNA(Glu). tRNA(Glu) + L-Glutamate + ATP <=> L-Glutamyl-tRNA(Glu) + Diphosphate + AMP (R05578, EC 6.1.1.17). Catalysed by glutamyl-tRNA synthetase: C6569_07775.
* 5-Aminolevulinate <=> Porphobilinogen. 2 5-Aminolevulinate <=> Porphobilinogen + 2 H2O (R00036, EC 4.2.1.24). Catalysed by porphobilinogen synthase: C6569_04105.
* Porphobilinogen <=> Hydroxymethylbilane. 4 Porphobilinogen + H2O <=> Hydroxymethylbilane + 4 Ammonia (R00084, EC 2.5.1.61). Catalysed by hydroxymethylbilane synthase: C6569_17720.
* Hydroxymethylbilane <=> Uroporphyrinogen III. Hydroxymethylbilane <=> Uroporphyrinogen III + H2O (R03165, EC 4.2.1.75). Catalysed by uroporphyrinogen-III synthase: C6569_17715.
* Uroporphyrinogen III <=> Precorrin 2. 2 S-Adenosyl-L-methionine + Uroporphyrinogen III <=> 2 S-Adenosyl-L-homocysteine + Precorrin 2 (R03194, EC 2.1.1.107). Catalysed by uroporphyrin-III C-methyltransferase / precorrin-2 dehydrogenase / sirohydrochlorin ferrochelatase: cobA (C6569_06045).
* Precorrin 2 <=> Sirohydrochlorin. Precorrin 2 + NAD+ <=> Sirohydrochlorin + NADH + H+ (R03947, EC 1.3.1.76). Catalysed by uroporphyrin-III C-methyltransferase / precorrin-2 dehydrogenase / sirohydrochlorin ferrochelatase: cobA.
* 3-Phospho-D-glycerate <=> 3-Phosphonooxypyruvate. 3-Phospho-D-glycerate + NAD+ <=> 3-Phosphonooxypyruvate + NADH + H+ (R01513, EC 1.1.1.95). Catalysed by D-3-phosphoglycerate dehydrogenase / 2-oxoglutarate reductase: C6569_12250, C6569_12335.
* Glycerone phosphate <=> Methylglyoxal. Glycerone phosphate <=> Methylglyoxal + Orthophosphate (R01016, EC 4.2.3.3). Catalysed by methylglyoxal synthase: C6569_21055.
* D-Ribose 5-phosphate <=> 5-Phospho-alpha-D-ribose 1-diphosphate. ATP + D-Ribose 5-phosphate <=> AMP + 5-Phospho-alpha-D-ribose 1-diphosphate (R01049, EC 2.7.6.1). Catalysed by ribose-phosphate pyrophosphokinase: C6569_06745.
* D-Lysine <=> 6-Amino-2-oxohexanoate. D-Lysine + 2-Oxo acid <=> 6-Amino-2-oxohexanoate + D-Amino acid (R02851, EC 2.6.1.21). Catalysed by D-alanine transaminase: C6569_07605.
* L-Serine <=> O-Acetyl-L-serine. L-Serine + Acetyl-CoA <=> O-Acetyl-L-serine + CoA (R00586, EC 2.3.1.30). Catalysed by serine O-acetyltransferase: C6569_18355.
* Hydrogen sulfide + O-Acetyl-L-serine <=> Acetate + L-Cysteine. O-Acetyl-L-serine + Hydrogen sulfide <=> L-Cysteine + Acetate (R00897, EC 2.5.1.47). Catalysed by cysteine synthase: C6569_08320, cysK (C6569_11850).
* L-Serine <=> 5,10-Methylenetetrahydromethanopterin. L-Serine + 5,6,7,8-Tetrahydromethanopterin <=> 5,10-Methylenetetrahydromethanopterin + Glycine + H2O (R09099, EC 2.1.2.1). Catalysed by glycine hydroxymethyltransferase: glyA.
* 2-Phospho-D-glycerate <=> 3-Phospho-D-glycerate (R01518, EC 5.4.2.11). Catalysed by 2,3-bisphosphoglycerate-dependent phosphoglycerate mutase: C6569_14135.
* alpha-D-Glucose 6-phosphate <=> beta-D-Fructose 6-phosphate (R02740, EC 5.3.1.9). Catalysed by glucose-6-phosphate isomerase: C6569_21535.
* Homogentisate <=> 4-Maleylacetoacetate. Homogentisate + Oxygen <=> 4-Maleylacetoacetate (R02519, EC 1.13.11.5). Catalysed by homogentisate 1,2-dioxygenase: C6569_03260, C6569_06030.
* Benzene-1,2,4-triol <=> 2-Maleylacetate. Benzene-1,2,4-triol + Oxygen <=> 2-Maleylacetate (R03891, EC 1.13.11.37). Catalysed by hydroxyquinol 1,2-dioxygenase: C6569_13325.
* Benzene-1,2,4-triol <=> 3-Hydroxy-cis,cis-muconate. Benzene-1,2,4-triol + Oxygen <=> 3-Hydroxy-cis,cis-muconate (R04061, EC 1.13.11.37). Catalysed by hydroxyquinol 1,2-dioxygenase: C6569_13325.
* 3-Fumarylpyruvate <=> Fumarate + Pyruvate. 3-Fumarylpyruvate + H2O <=> Fumarate + Pyruvate (R01085, EC 3.7.1.20). Catalysed by fumarylpyruvate hydrolase: C6569_20665.
* 3,4-Dihydroxybenzoate <=> 3-Carboxy-cis,cis-muconate. 3,4-Dihydroxybenzoate + Oxygen <=> 3-Carboxy-cis,cis-muconate (R01631, EC 1.13.11.3). Catalysed by protocatechuate 3,4-dioxygenase, alpha subunit: pcaG (C6569_18625); protocatechuate 3,4-dioxygenase, beta subunit: pcaH (C6569_18630).
* Formate <=> CO2. Formate + NAD+ <=> H+ + CO2 + NADH (R00519, EC 1.17.1.9). Catalysed by formate dehydrogenase major subunit: C6569_19135; formate dehydrogenase iron-sulfur subunit: C6569_19140; formate dehydrogenase subunit gamma: C6569_19145.
* 4-Hydroxybenzoate <=> 3,4-Dihydroxybenzoate. 4-Hydroxybenzoate + Oxygen + NADPH + H+ <=> 3,4-Dihydroxybenzoate + NADP+ + H2O (R01298, EC 1.14.13.2). Catalysed by p-hydroxybenzoate 3-monooxygenase: pobA (C6569_16410).
* 2,3-Dihydroxytoluene <=> 2-Hydroxy-6-keto-2,4-heptadienoate. 2,3-Dihydroxytoluene + Oxygen <=> 2-Hydroxy-6-keto-2,4-heptadienoate (R04089, EC 1.13.11.2). Catalysed by catechol 2,3-dioxygenase: C6569_17415.
* 6-Hydroxynicotinate <=> 6-Oxo-1,4,5,6-tetrahydronicotinate. 6-Hydroxynicotinate + Reduced ferredoxin <=> 6-Oxo-1,4,5,6-tetrahydronicotinate + Oxidized ferredoxin (R03164, EC 1.3.7.1). Catalysed by 6-hydroxynicotinate reductase: C6569_02185.
* S-(Hydroxymethyl)glutathione <=> S-Formylglutathione. S-(Hydroxymethyl)glutathione + NAD+ <=> S-Formylglutathione + NADH + H+ (R06983, EC 1.1.1.284). Catalysed by S-(hydroxymethyl)glutathione dehydrogenase / alcohol dehydrogenase: C6569_17540.
* N-Methyl-L-glutamate <=> Formaldehyde. N-Methyl-L-glutamate + Acceptor + H2O <=> L-Glutamate + Formaldehyde + Reduced acceptor (R00609, EC 1.5.99.5). Catalysed by methylglutamate dehydrogenase subunit A: C6569_17640; methylglutamate dehydrogenase subunit B: C6569_17645; methylglutamate dehydrogenase subunit C: C6569_17650; methylglutamate dehydrogenase subunit D: C6569_17655.
* D-Gluconic acid <=> 6-Phospho-D-gluconate. ATP + D-Gluconic acid <=> ADP + 6-Phospho-D-gluconate (R01737, EC 2.7.1.12). Catalysed by gluconokinase: C6569_19275.
* D-Gluconic acid <=> 2-Keto-D-gluconic acid. D-Gluconic acid + FAD <=> 2-Keto-D-gluconic acid + FADH2 (R01741, EC 1.1.99.3). Catalysed by gluconate 2-dehydrogenase alpha chain: C6569_02975; gluconate 2-dehydrogenase gamma chain: C6569_02980.
* L-Aspartate 4-semialdehyde <=> (2S,4S)-4-Hydroxy-2,3,4,5-tetrahydrodipicolinate. L-Aspartate 4-semialdehyde + Pyruvate <=> (2S,4S)-4-Hydroxy-2,3,4,5-tetrahydrodipicolinate + H2O (R10147, EC 4.3.3.7). Catalysed by 4-hydroxy-tetrahydrodipicolinate synthase: C6569_05475, C6569_21575.
* 2-Oxohept-3-enedioate <=> 2,4-Dihydroxyhept-2-enedioate. 2-Oxohept-3-enedioate + H2O <=> 2,4-Dihydroxyhept-2-enedioate (R04132, EC 4.2.1.-). Catalysed by 2-oxo-hept-3-ene-1,7-dioate hydratase: C6569_13350.
* Pimeloyl-CoA <=> 6-Carboxyhex-2-enoyl-CoA. Pimeloyl-CoA + NAD+ <=> 6-Carboxyhex-2-enoyl-CoA + NADH + H+ (R05311, EC 1.3.1.62). Catalysed by pimeloyl-CoA dehydrogenase large subunit: pimC (C6569_13595); pimeloyl-CoA dehydrogenase small subunit: C6569_13590.
* 3-Hydroxypimeloyl-CoA <=> 3-Oxopimeloyl-CoA. 3-Hydroxypimeloyl-CoA + NAD+ <=> 3-Oxopimeloyl-CoA + NADH + H+ (R05305, EC 1.1.1.35). Catalysed by 3-hydroxyacyl-CoA dehydrogenase / enoyl-CoA hydratase / 3-hydroxybutyryl-CoA epimerase: C6569_15460; 3-hydroxyacyl-CoA dehydrogenase: C6569_00735.
* 3-Oxopimeloyl-CoA <=> Glutaryl-CoA. 3-Oxopimeloyl-CoA + CoA <=> Glutaryl-CoA + Acetyl-CoA (R05586, EC 2.3.1.16). Catalysed by acetyl-CoA acyltransferase: C6569_15245, C6569_16235.
* Xanthine <=> Urate. Xanthine + NAD+ + H2O <=> Urate + NADH + H+ (R02103, EC 1.17.1.4). Catalysed by xanthine dehydrogenase YagR molybdenum-binding subunit: C6569_08720, C6569_08740; xanthine dehydrogenase YagS FAD-binding subunit: C6569_08725, C6569_08745; xanthine dehydrogenase small subunit: xdhA (C6569_07695); xanthine dehydrogenase large subunit: xdhB (C6569_07690); xanthine dehydrogenase YagT iron-sulfur-binding subunit: C6569_08730, C6569_08750.
* 5-Hydroxyisourate <=> 5-Hydroxy-2-oxo-4-ureido-2,5-dihydro-1H-imidazole-5-carboxylate. 5-Hydroxyisourate + H2O <=> 5-Hydroxy-2-oxo-4-ureido-2,5-dihydro-1H-imidazole-5-carboxylate (R06601, EC 3.5.2.17). Catalysed by 5-hydroxyisourate hydrolase: uraH (C6569_07700), C6569_08810.
* (S)-Allantoin <=> Allantoate. (S)-Allantoin + H2O <=> Allantoate (R02425, EC 3.5.2.5). Catalysed by allantoinase: C6569_20345.
* Urea <=> HCO3- + Ammonia. Urea + 2 H2O <=> HCO3- + 2 Ammonia (R13420, EC 3.5.1.5). Catalysed by urease subunit alpha: ureC (C6569_08140); urease subunit beta: C6569_08150; urease subunit gamma: C6569_08165.
* Ammonia <=> L-Glutamine. ATP + L-Glutamate + Ammonia <=> ADP + Orthophosphate + L-Glutamine (R00253, EC 6.3.1.2). Catalysed by glutamine synthetase: glnA (C6569_09370), C6569_19680.
* Allantoate <=> (S)-Ureidoglycine. Allantoate + H2O <=> (S)-Ureidoglycine + Ammonia + CO2 (R02423, EC 3.5.3.9). Catalysed by allantoate deiminase: C6569_07675.
* (S)-Allantoin <=> (R)(-)-Allantoin (R03925, EC 5.1.99.3). Catalysed by allantoin racemase: C6569_11050, C6569_19745.
* Urate <=> 5-Hydroxyisourate. Urate + NADH + H+ + Oxygen <=> 5-Hydroxyisourate + NAD+ + H2O (R09514, EC 1.14.13.113). Catalysed by FAD-dependent urate hydroxylase: C6569_09820.
* Acrylic acid <=> Propenoyl-CoA. Acetyl-CoA + Acrylic acid <=> Acetate + Propenoyl-CoA (R05509, EC 2.8.3.12). Catalysed by glutaconate CoA-transferase, subunit A: C6569_05755, C6569_16840; glutaconate CoA-transferase, subunit B: C6569_05750, C6569_16845.
* Acrylic acid <=> Acrylamide. Acrylic acid + Ammonia <=> Acrylamide + H2O (R05551, EC 3.5.1.4). Catalysed by amidase: C6569_00450, C6569_02440, C6569_04400, C6569_04460, C6569_09705, C6569_20510.
* Acrylamide <=> Acrylonitrile. Acrylamide <=> Acrylonitrile + H2O (R05379, EC 4.2.1.84). Catalysed by nitrile hydratase subunit alpha: C6569_03205, nthA (C6569_12495); nitrile hydratase subunit beta: C6569_03210, C6569_03215, nthB (C6569_12500).
* 3'-Phosphoadenylyl sulfate <=> Adenylyl sulfate. 3'-Phosphoadenylyl sulfate + H2O <=> Adenylyl sulfate + Orthophosphate (R00508, EC 3.1.3.7). Catalysed by 3'(2'), 5'-bisphosphate nucleotidase: C6569_00285.
* Sulfite <=> Sulfate. Sulfite + Oxygen + H2O <=> Sulfate + Hydrogen peroxide (R00533, EC 1.8.3.1). Catalysed by sulfite oxidase: C6569_15485.
* O-Succinyl-L-homoserine + Hydrogen sulfide <=> L-Homocysteine + Succinate (R01288, EC 2.5.1.48, 2.5.1.-). Catalysed by cystathionine gamma-synthase: C6569_20720; O-succinylhomoserine sulfhydrylase: C6569_01655.
* 3-Oxoadipate <=> 3-Oxoadipyl-CoA. Succinyl-CoA + 3-Oxoadipate <=> Succinate + 3-Oxoadipyl-CoA (R02990, EC 2.8.3.6). Catalysed by 3-oxoadipate CoA-transferase, alpha subunit: C6569_04435; 3-oxoadipate CoA-transferase, beta subunit: C6569_04440.
* Anthranilate <=> Anthraniloyl-CoA. ATP + Anthranilate + CoA <=> AMP + Diphosphate + Anthraniloyl-CoA (R00982, EC 6.2.1.32). Catalysed by 2-aminobenzoate-CoA ligase: C6569_02065.
* Anthraniloyl-CoA <=> 2-Amino-5-oxocyclohex-1-enecarbonyl-CoA. Anthraniloyl-CoA + Oxygen + 2 NADH + 2 H+ <=> 2-Amino-5-oxocyclohex-1-enecarbonyl-CoA + H2O + 2 NAD+ (R03998, EC 1.14.13.40). Catalysed by anthraniloyl-CoA monooxygenase: C6569_02045.
* Anthraniloyl-CoA <=> 2-Amino-5-oxocyclohex-1-enecarbonyl-CoA. Anthraniloyl-CoA + Oxygen + 2 NADPH + 2 H+ <=> 2-Amino-5-oxocyclohex-1-enecarbonyl-CoA + H2O + 2 NADP+ (R03999, EC 1.14.13.40). Catalysed by anthraniloyl-CoA monooxygenase: C6569_02045.
* Thiosulfate <=> Sulfite. Thiosulfate + Cyanide ion <=> Sulfite + Thiocyanate (R01931, EC 2.8.1.1). Catalysed by thiosulfate/3-mercaptopyruvate sulfurtransferase: C6569_08330.
* D-Glucose 1-phosphate <=> UDP-glucose. UTP + D-Glucose 1-phosphate <=> Diphosphate + UDP-glucose (R00289, EC 2.7.7.9). Catalysed by UTP--glucose-1-phosphate uridylyltransferase: C6569_13775.
* UDP-glucose <=> UDP-glucuronate. UDP-glucose + H2O + 2 NAD+ <=> UDP-glucuronate + 2 NADH + 2 H+ (R00286, EC 1.1.1.22). Catalysed by UDPglucose 6-dehydrogenase: C6569_10770.
* O-Phospho-L-serine <=> L-Serine. O-Phospho-L-serine + H2O <=> L-Serine + Orthophosphate (R00582, EC 3.1.3.3). Catalysed by phosphoserine phosphatase: serB (C6569_03720).
* Ethanol <=> Acetaldehyde. Ethanol + NAD+ <=> Acetaldehyde + NADH + H+ (R00754, EC 1.1.1.1). Catalysed by S-(hydroxymethyl)glutathione dehydrogenase / alcohol dehydrogenase: C6569_17540; alcohol dehydrogenase, propanol-preferring: C6569_12315.
* D-Fructose 1-phosphate <=> Glycerone phosphate. D-Fructose 1-phosphate <=> Glycerone phosphate + D-Glyceraldehyde (R02568, EC 4.1.2.13). Catalysed by fructose-bisphosphate aldolase, class II: C6569_03680.
* beta-D-Glucose <=> D-Glucono-1,5-lactone. beta-D-Glucose + NAD+ <=> D-Glucono-1,5-lactone + NADH + H+ (R01520, EC 1.1.1.47). Catalysed by glucose 1-dehydrogenase: C6569_07875.
* D-Glucono-1,5-lactone <=> D-Gluconic acid. D-Glucono-1,5-lactone + H2O <=> D-Gluconic acid (R01519, EC 3.1.1.17). Catalysed by gluconolactonase: C6569_12940, C6569_13560, C6569_16130.
* beta-D-Glucose <=> D-Glucono-1,5-lactone. beta-D-Glucose + NADP+ <=> D-Glucono-1,5-lactone + NADPH + H+ (R01521, EC 1.1.1.47). Catalysed by glucose 1-dehydrogenase: C6569_07875.
* D-Glucose 1-phosphate <=> alpha-D-Glucose 6-phosphate (R00959, EC 5.4.2.2). Catalysed by phosphoglucomutase: C6569_13280; phosphomannomutase / phosphoglucomutase: C6569_14430.
* 4-Methoxybenzoate <=> 4-Hydroxybenzoate. 4-Methoxybenzoate + Reduced acceptor + Oxygen <=> 4-Hydroxybenzoate + Formaldehyde + Acceptor + H2O (R01306, EC 1.14.99.15). Catalysed by 4-methoxybenzoate monooxygenase (O-demethylating): C6569_17635.
* Benzoyl phosphate <=> Benzoate. Benzoyl phosphate + H2O <=> Benzoate + Orthophosphate (R01421, EC 3.6.1.7). Catalysed by acylphosphatase: C6569_09560.
* D-Glucuronate <=> D-Fructuronate (R01482, EC 5.3.1.12). Catalysed by glucuronate isomerase: C6569_16550.
* Pyridoxamine <=> Pyridoxal. Pyridoxamine + H2O + Oxygen <=> Pyridoxal + Ammonia + Hydrogen peroxide (R01710, EC 1.4.3.5). Catalysed by pyridoxamine 5'-phosphate oxidase: pdxH (C6569_18450).
* Pyridoxine <=> Pyridoxal. Pyridoxine + Oxygen <=> Pyridoxal + Hydrogen peroxide (R01711, EC 1.4.3.5). Catalysed by pyridoxamine 5'-phosphate oxidase: pdxH.
* L-Homoserine <=> O-Phospho-L-homoserine. ATP + L-Homoserine <=> ADP + O-Phospho-L-homoserine (R01771, EC 2.7.1.39). Catalysed by homoserine kinase type II: C6569_12060.
* O-Phospho-L-homoserine <=> L-Threonine. O-Phospho-L-homoserine + H2O <=> L-Threonine + Orthophosphate (R01466, EC 4.2.3.1). Catalysed by threonine synthase: C6569_01730.
* L-Threonine <=> Glycine. L-Threonine <=> Glycine + Acetaldehyde (R00751, EC 4.1.2.48). Catalysed by threonine aldolase: C6569_12725.
* L-Homoserine <=> L-Aspartate 4-semialdehyde. L-Homoserine + NAD+ <=> L-Aspartate 4-semialdehyde + NADH + H+ (R01773, EC 1.1.1.3). Catalysed by homoserine dehydrogenase: C6569_08880.
* L-Homoserine <=> L-Aspartate 4-semialdehyde. L-Homoserine + NADP+ <=> L-Aspartate 4-semialdehyde + NADPH + H+ (R01775, EC 1.1.1.3). Catalysed by homoserine dehydrogenase: C6569_08880.
* L-Homoserine <=> O-Succinyl-L-homoserine. Succinyl-CoA + L-Homoserine <=> CoA + O-Succinyl-L-homoserine (R01777, EC 2.3.1.46). Catalysed by homoserine O-acetyltransferase/O-succinyltransferase: C6569_12520, C6569_17825.
* 2-Dehydro-3-deoxy-L-rhamnonate <=> 2,4-Diketo-3-deoxy-L-fuconate. 2-Dehydro-3-deoxy-L-rhamnonate + NAD+ <=> 2,4-Diketo-3-deoxy-L-fuconate + NADH + H+ (R11339, EC 1.1.1.401). Catalysed by 2-dehydro-3-deoxy-L-rhamnonate dehydrogenase (NAD+): C6569_17890.
* 2,4-Diketo-3-deoxy-L-fuconate <=> (S)-Lactate. 2,4-Diketo-3-deoxy-L-fuconate + H2O <=> (S)-Lactate + Pyruvate (R10691, EC 3.7.1.26). Catalysed by 2,4-didehydro-3-deoxy-L-rhamnonate hydrolase: C6569_10665.
* epsilon-Caprolactone <=> 6-Hydroxyhexanoic acid. epsilon-Caprolactone + H2O <=> 6-Hydroxyhexanoic acid (R03751, EC 3.1.1.17). Catalysed by gluconolactonase: C6569_12940, C6569_13560, C6569_16130.
* N-Succinyl-LL-2,6-diaminoheptanedioate <=> LL-2,6-Diaminoheptanedioate. N-Succinyl-LL-2,6-diaminoheptanedioate + H2O <=> Succinate + LL-2,6-Diaminoheptanedioate (R02734, EC 3.5.1.18). Catalysed by succinyl-diaminopimelate desuccinylase: C6569_17440.
* LL-2,6-Diaminoheptanedioate <=> meso-2,6-Diaminoheptanedioate (R02735, EC 5.1.1.7). Catalysed by diaminopimelate epimerase: C6569_20205.
* meso-2,6-Diaminoheptanedioate <=> L-Lysine. meso-2,6-Diaminoheptanedioate <=> L-Lysine + CO2 (R00451, EC 4.1.1.20). Catalysed by diaminopimelate decarboxylase: C6569_00805, lysA (C6569_16935).
* L-Fuculose 1-phosphate <=> (S)-Lactaldehyde + Glycerone phosphate. L-Fuculose 1-phosphate <=> Glycerone phosphate + (S)-Lactaldehyde (R02262, EC 4.1.2.17). Catalysed by L-fuculose-phosphate aldolase: C6569_16855.
* 2-Carboxy-2,5-dihydro-5-oxofuran-2-acetate <=> 3-Carboxy-cis,cis-muconate (R03307, EC 5.5.1.2). Catalysed by 3-carboxy-cis,cis-muconate cycloisomerase: C6569_03790.
* 2-Carboxy-2,5-dihydro-5-oxofuran-2-acetate <=> 2-Oxo-2,3-dihydrofuran-5-acetate. 2-Carboxy-2,5-dihydro-5-oxofuran-2-acetate <=> 2-Oxo-2,3-dihydrofuran-5-acetate + CO2 (R03470, EC 4.1.1.44). Catalysed by 4-carboxymuconolactone decarboxylase: pcaC (C6569_10185), C6569_17255.
* Geranoyl-CoA <=> 3-(4-Methylpent-3-en-1-yl)pent-2-enedioyl-CoA. ATP + Geranoyl-CoA + HCO3- <=> ADP + Orthophosphate + 3-(4-Methylpent-3-en-1-yl)pent-2-enedioyl-CoA (R03494, EC 6.4.1.5). Catalysed by geranyl-CoA carboxylase alpha subunit: C6569_18960; geranyl-CoA carboxylase beta subunit: C6569_18955.
* 3-Hydroxy-3-(4-methylpent-3-en-1-yl)glutaryl-CoA <=> 7-Methyl-3-oxo-6-octenoyl-CoA. 3-Hydroxy-3-(4-methylpent-3-en-1-yl)glutaryl-CoA <=> 7-Methyl-3-oxo-6-octenoyl-CoA + Acetate (R08090, EC 4.1.3.4). Catalysed by hydroxymethylglutaryl-CoA lyase: C6569_16375.
* 7-Methyl-3-oxo-6-octenoyl-CoA <=> 5-Methylhex-4-enoyl-CoA + Acetyl-CoA. 7-Methyl-3-oxo-6-octenoyl-CoA + CoA <=> 5-Methylhex-4-enoyl-CoA + Acetyl-CoA (R08091, EC 2.3.1.16). Catalysed by acetyl-CoA acyltransferase: C6569_15245, C6569_16235.
* (2E)-5-Methylhexa-2,4-dienoyl-CoA <=> 3-Hydroxy-5-methylhex-4-enoyl-CoA. (2E)-5-Methylhexa-2,4-dienoyl-CoA + H2O <=> 3-Hydroxy-5-methylhex-4-enoyl-CoA (R08093, EC 4.2.1.17). Catalysed by enoyl-CoA hydratase: C6569_15720; 3-hydroxyacyl-CoA dehydrogenase / enoyl-CoA hydratase / 3-hydroxybutyryl-CoA epimerase: C6569_15460.
* 3-Hydroxy-5-methylhex-4-enoyl-CoA <=> 5-Methyl-3-oxo-4-hexenoyl-CoA. 3-Hydroxy-5-methylhex-4-enoyl-CoA + NAD+ <=> 5-Methyl-3-oxo-4-hexenoyl-CoA + NADH + H+ (R08094, EC 1.1.1.35). Catalysed by 3-hydroxyacyl-CoA dehydrogenase / enoyl-CoA hydratase / 3-hydroxybutyryl-CoA epimerase: C6569_15460.
* 5-Methyl-3-oxo-4-hexenoyl-CoA <=> 3-Methylcrotonyl-CoA. 5-Methyl-3-oxo-4-hexenoyl-CoA + CoA <=> 3-Methylcrotonyl-CoA + Acetyl-CoA (R08095, EC 2.3.1.16). Catalysed by acetyl-CoA acyltransferase: C6569_15245, C6569_16235.
* O-Phospho-L-serine <=> 3-Phosphonooxypyruvate. O-Phospho-L-serine + 2-Oxoglutarate <=> 3-Phosphonooxypyruvate + L-Glutamate (R04173, EC 2.6.1.52). Catalysed by phosphoserine aminotransferase: C6569_12255.
* 2,3,4,5-Tetrahydrodipicolinate <=> (2S,4S)-4-Hydroxy-2,3,4,5-tetrahydrodipicolinate. 2,3,4,5-Tetrahydrodipicolinate + NAD+ + H2O <=> (2S,4S)-4-Hydroxy-2,3,4,5-tetrahydrodipicolinate + NADH + H+ (R04198, EC 1.17.1.8). Catalysed by 4-hydroxy-tetrahydrodipicolinate reductase: C6569_14130.
* 2,3,4,5-Tetrahydrodipicolinate <=> (2S,4S)-4-Hydroxy-2,3,4,5-tetrahydrodipicolinate. 2,3,4,5-Tetrahydrodipicolinate + NADP+ + H2O <=> (2S,4S)-4-Hydroxy-2,3,4,5-tetrahydrodipicolinate + NADPH + H+ (R04199, EC 1.17.1.8). Catalysed by 4-hydroxy-tetrahydrodipicolinate reductase: C6569_14130.
* 3-Chloro-cis,cis-muconate <=> Protoanemonin. 3-Chloro-cis,cis-muconate <=> Protoanemonin + Hydrochloric acid + CO2 (R05390, EC 5.5.1.1). Catalysed by muconate cycloisomerase: C6569_04540.
* 2-Pyrone-4,6-dicarboxylate <=> (1E)-4-Oxobut-1-ene-1,2,4-tricarboxylate. 2-Pyrone-4,6-dicarboxylate + H2O <=> (1E)-4-Oxobut-1-ene-1,2,4-tricarboxylate (R04277, EC 3.1.1.57). Catalysed by 2-pyrone-4,6-dicarboxylate lactonase: C6569_13335.
* 2,3,4,5-Tetrahydrodipicolinate <=> N-Succinyl-2-L-amino-6-oxoheptanedioate. Succinyl-CoA + 2,3,4,5-Tetrahydrodipicolinate + H2O <=> CoA + N-Succinyl-2-L-amino-6-oxoheptanedioate (R04365, EC 2.3.1.117). Catalysed by 2,3,4,5-tetrahydropyridine-2,6-dicarboxylate N-succinyltransferase: dapD (C6569_17425).
* N-Succinyl-LL-2,6-diaminoheptanedioate <=> N-Succinyl-2-L-amino-6-oxoheptanedioate. N-Succinyl-LL-2,6-diaminoheptanedioate + 2-Oxoglutarate <=> N-Succinyl-2-L-amino-6-oxoheptanedioate + L-Glutamate (R04475, EC 2.6.1.17). Catalysed by acetylornithine/N-succinyldiaminopimelate aminotransferase: C6569_14100; N-succinyldiaminopimelate aminotransferase: C6569_16455.
* 3-Sulfocatechol <=> 2-Hydroxymuconate. 3-Sulfocatechol + Oxygen + H2O <=> 2-Hydroxymuconate + Sulfite (R07795, EC 1.13.11.2). Catalysed by catechol 2,3-dioxygenase: C6569_17415.
* Chloroacetaldehyde <=> Chloroacetic acid. Chloroacetaldehyde + NAD+ + H2O <=> Chloroacetic acid + NADH + H+ (R05286, EC 1.2.1.3). Catalysed by aldehyde dehydrogenase (NAD+): C6569_11725, C6569_18930.
* Chloroacetic acid <=> Glycolate. Chloroacetic acid + H2O <=> Glycolate + Hydrochloric acid (R05287, EC 3.8.1.2, 3.8.1.3). Catalysed by 2-haloacid dehalogenase: C6569_02510; haloacetate dehalogenase: C6569_00165, C6569_15345.
* 4-Methylmuconolactone <=> 3-Methyl-cis,cis-hexadienedioate (R05300, EC 5.5.1.1). Catalysed by muconate cycloisomerase: C6569_04540.
* trans-3-Chloro-2-propene-1-ol <=> trans-3-Chloroallyl aldehyde. trans-3-Chloro-2-propene-1-ol + NAD+ <=> trans-3-Chloroallyl aldehyde + NADH + H+ (R05233, EC 1.1.1.1). Catalysed by S-(hydroxymethyl)glutathione dehydrogenase / alcohol dehydrogenase: C6569_17540; alcohol dehydrogenase, propanol-preferring: C6569_12315.
* trans-3-Chloroallyl aldehyde <=> trans-3-Chloroacrylic acid. trans-3-Chloroallyl aldehyde + H2O <=> trans-3-Chloroacrylic acid + 2 H+ (R05237, EC 1.2.1.3). Catalysed by aldehyde dehydrogenase (NAD+): C6569_11725, C6569_18930.
* cis-3-Chloro-2-propene-1-ol <=> cis-3-Chloroallyl aldehyde. cis-3-Chloro-2-propene-1-ol + NAD+ <=> cis-3-Chloroallyl aldehyde + NADH + H+ (R05234, EC 1.1.1.1). Catalysed by S-(hydroxymethyl)glutathione dehydrogenase / alcohol dehydrogenase: C6569_17540; alcohol dehydrogenase, propanol-preferring: C6569_12315.
* cis-3-Chloroallyl aldehyde <=> cis-3-Chloroacrylic acid. cis-3-Chloroallyl aldehyde + H2O <=> cis-3-Chloroacrylic acid + 2 H+ (R05238, EC 1.2.1.3). Catalysed by aldehyde dehydrogenase (NAD+): C6569_11725, C6569_18930.
* 3-Vinylcatechol <=> 2-Hydroxy-6-oxoocta-2,4,7-trienoate. 3-Vinylcatechol + Oxygen <=> 2-Hydroxy-6-oxoocta-2,4,7-trienoate (R05404, EC 1.13.11.2). Catalysed by catechol 2,3-dioxygenase: C6569_17415.
* Benzoylacetyl-CoA <=> Benzoyl-CoA. Benzoylacetyl-CoA + CoA <=> Benzoyl-CoA + Acetyl-CoA (R05506, EC 2.3.1.16). Catalysed by acetyl-CoA acyltransferase: C6569_15245, C6569_16235.
* 3-(3-Hydroxyphenyl)propanoic acid <=> 3-(2,3-Dihydroxyphenyl)propanoate. 3-(3-Hydroxyphenyl)propanoic acid + Oxygen + NADH + H+ <=> 3-(2,3-Dihydroxyphenyl)propanoate + H2O + NAD+ (R06786, EC 1.14.13.127). Catalysed by 3-(3-hydroxy-phenyl)propionate hydroxylase: C6569_04785.
* Phenylpropanoate <=> cis-3-(Carboxy-ethyl)-3,5-cyclo-hexadiene-1,2-diol. Phenylpropanoate + Oxygen + NADH + H+ <=> cis-3-(Carboxy-ethyl)-3,5-cyclo-hexadiene-1,2-diol + NAD+ (R06782, EC 1.14.12.19). Catalysed by 3-phenylpropionate/trans-cinnamate dioxygenase ferredoxin reductase component: C6569_17625.
* 4-Chlorocatechol <=> 5-Chloro-2-hydroxymuconic semialdehyde. 4-Chlorocatechol + Oxygen <=> 5-Chloro-2-hydroxymuconic semialdehyde (R05406, EC 1.13.11.2). Catalysed by catechol 2,3-dioxygenase: C6569_17415.
* Cyanuric acid <=> 1-Carboxybiuret. Cyanuric acid + H2O <=> 1-Carboxybiuret (R12332, EC 3.5.2.15). Catalysed by cyanuric acid amidohydrolase: C6569_17010.
* 1-Carboxybiuret <=> Urea-1,3-dicarboxylate. 1-Carboxybiuret + H2O <=> Urea-1,3-dicarboxylate + Ammonia (R12333, EC 3.5.1.131). Catalysed by 1-carboxybiuret hydrolase: C6569_12325.
* Biuret <=> Urea-1-carboxylate. Biuret + H2O <=> Urea-1-carboxylate + Ammonia (R05563, EC 3.5.1.84). Catalysed by biuret amidohydrolase: C6569_03235.
* Ferulate <=> Feruloyl-CoA. Ferulate + CoA + ATP <=> Feruloyl-CoA + Products of ATP breakdown (R05744, EC 6.2.1.34). Catalysed by trans-feruloyl-CoA synthase: C6569_04910, C6569_15055.
* N-Cyclohexylformamide <=> Cyclohexyl isocyanide. N-Cyclohexylformamide <=> Cyclohexyl isocyanide + H2O (R05771, EC 4.2.1.103). Catalysed by cyclohexyl-isocyanide hydratase: C6569_10245.
* 1-Hydroxymethylnaphthalene <=> 1-Naphthaldehyde. 1-Hydroxymethylnaphthalene + NAD+ <=> 1-Naphthaldehyde + NADH + H+ (R06917, EC 1.1.1.1). Catalysed by S-(hydroxymethyl)glutathione dehydrogenase / alcohol dehydrogenase: C6569_17540; alcohol dehydrogenase, propanol-preferring: C6569_12315.
* (2-Naphthyl)methanol <=> 2-Naphthaldehyde. (2-Naphthyl)methanol + NAD+ <=> 2-Naphthaldehyde + NADH + H+ (R06927, EC 1.1.1.1). Catalysed by S-(hydroxymethyl)glutathione dehydrogenase / alcohol dehydrogenase: C6569_17540; alcohol dehydrogenase, propanol-preferring: C6569_12315.
* Phenylacetonitrile <=> 2-Phenylacetamide. Phenylacetonitrile + H2O <=> 2-Phenylacetamide (R07854, EC 4.2.1.84). Catalysed by nitrile hydratase subunit alpha: C6569_03205, nthA; nitrile hydratase subunit beta: C6569_03210, C6569_03215, nthB.
* 2-Phenylacetamide <=> Phenylacetic acid. 2-Phenylacetamide + H2O <=> Phenylacetic acid + Ammonia (R02540, EC 3.5.1.4). Catalysed by amidase: C6569_00450, C6569_02440, C6569_04400, C6569_04460, C6569_09705, C6569_20510.
* Bromoxynil <=> 3,5-Dibromo-4-hydroxybenzamide. Bromoxynil + H2O <=> 3,5-Dibromo-4-hydroxybenzamide (R07780, EC 4.2.1.84). Catalysed by nitrile hydratase subunit alpha: C6569_03205, nthA; nitrile hydratase subunit beta: C6569_03210, C6569_03215, nthB.
* Benzonitrile <=> Benzamide. Benzonitrile + H2O <=> Benzamide (R05596, EC 4.2.1.84). Catalysed by nitrile hydratase subunit alpha: C6569_03205, nthA; nitrile hydratase subunit beta: C6569_03210, C6569_03215, nthB.
* Benzamide <=> Benzoate. Benzamide + H2O <=> Benzoate + Ammonia (R05590, EC 3.5.1.4). Catalysed by amidase: C6569_00450, C6569_02440, C6569_04400, C6569_04460, C6569_09705, C6569_20510.
* Trinitrotoluene <=> 4-Hydroxylamino-2,6-dinitrotoluene. Trinitrotoluene + 2 NADPH + 2 H+ <=> 4-Hydroxylamino-2,6-dinitrotoluene + 2 NADP+ + H2O (R08014, EC 1.-.-.-). Catalysed by N-ethylmaleimide reductase: C6569_17955.
* Trinitrotoluene <=> 4-Hydroxylamino-2,6-dinitrotoluene. Trinitrotoluene + 2 NADH + 2 H+ <=> 4-Hydroxylamino-2,6-dinitrotoluene + 2 NAD+ + H2O (R08017, EC 1.-.-.-). Catalysed by N-ethylmaleimide reductase: C6569_17955.
* Trinitrotoluene <=> 2-Hydroxylamino-4,6-dinitrotoluene. Trinitrotoluene + 2 NADH + 2 H+ <=> 2-Hydroxylamino-4,6-dinitrotoluene + 2 NAD+ + H2O (R08042, EC 1.-.-.-). Catalysed by N-ethylmaleimide reductase: C6569_17955.
* Citronellyl-CoA <=> Geranoyl-CoA. Citronellyl-CoA + Acceptor <=> Geranoyl-CoA + Reduced acceptor (R08089, EC 1.3.99.-). Catalysed by citronellyl-CoA dehydrogenase: C6569_18945.
* 3-Fluoro-cis,cis-muconate <=> 4-Fluoromuconolactone (R08116, EC 5.5.1.1). Catalysed by muconate cycloisomerase: C6569_04540.
* L-Fucose <=> L-Fucono-1,5-lactone. L-Fucose + NAD+ <=> L-Fucono-1,5-lactone + NADH + H+ (R08926, EC 1.1.1.122). Catalysed by D-threo-aldose 1-dehydrogenase: C6569_04455.
* L-Fucono-1,5-lactone <=> L-Fuconate. L-Fucono-1,5-lactone + H2O <=> L-Fuconate (R10689, EC 3.1.1.120). Catalysed by L-fucono-1,5-lactonase: C6569_04450.
* 2-Dehydro-3-deoxy-L-fuconate <=> 2,4-Diketo-3-deoxy-L-fuconate. 2-Dehydro-3-deoxy-L-fuconate + NAD+ <=> 2,4-Diketo-3-deoxy-L-fuconate + NADH + H+ (R10690, EC 1.1.1.434). Catalysed by 2-dehydro-3-deoxy-L-fuconate 4-dehydrogenase: C6569_07300.
* Oxamate <=> Ammonia + Oxalate. Oxamate + H2O <=> Oxalate + Ammonia (R11617, EC 3.5.1.126). Catalysed by oxamate amidohydrolase: C6569_14950.
* 3,24-Dioxocholest-4-en-26-oyl-CoA <=> 3-Oxochol-4-en-24-oyl-CoA. 3,24-Dioxocholest-4-en-26-oyl-CoA + CoA <=> 3-Oxochol-4-en-24-oyl-CoA + Propanoyl-CoA (R13467, EC 2.3.1.16). Catalysed by acetyl-CoA acyltransferase: C6569_15245, C6569_16235.
* 3,22-Dioxochol-4-en-24-oyl-CoA <=> 3-Oxopregnene-20-carboxyl-CoA. 3,22-Dioxochol-4-en-24-oyl-CoA + CoA <=> 3-Oxopregnene-20-carboxyl-CoA + Acetyl-CoA (R13471, EC 2.3.1.16). Catalysed by acetyl-CoA acyltransferase: C6569_15245, C6569_16235.
* 3-[(3aS,4S,5R,7aS)-5-Hydroxy-7a-methyl-1-oxooctahydro-1H-inden-4-yl]-3-oxopropanoyl-CoA <=> (3aS,4S,5R,7aS)-5-Hydroxy-7a-methyl-1-oxooctahydro-1H-indene-4-carboxyl-CoA + Acetyl-CoA. 3-[(3aS,4S,5R,7aS)-5-Hydroxy-7a-methyl-1-oxooctahydro-1H-inden-4-yl]-3-oxopropanoyl-CoA + CoA <=> (3aS,4S,5R,7aS)-5-Hydroxy-7a-methyl-1-oxooctahydro-1H-indene-4-carboxyl-CoA + Acetyl-CoA (R13479, EC 2.3.1.16). Catalysed by acetyl-CoA acyltransferase: C6569_15245, C6569_16235.
* 9-Carboxy-6-methyl-3,7-dioxononanoyl-CoA <=> 7-Carboxy-4-methyl-5-oxoheptanoyl-CoA. 9-Carboxy-6-methyl-3,7-dioxononanoyl-CoA + CoA <=> 7-Carboxy-4-methyl-5-oxoheptanoyl-CoA + Acetyl-CoA (R13483, EC 2.3.1.16). Catalysed by acetyl-CoA acyltransferase: C6569_15245, C6569_16235.
* Triuret <=> 1-Carboxybiuret. Triuret + H2O <=> 1-Carboxybiuret + Ammonia (R13636, EC 3.5.2.-). Catalysed by triuret hydrolase: C6569_17565.

Other genes on the map
* C6569_20790: carnitine dehydratase [K01796; EC 5.1.99.4]
* C6569_14990: 5-dehydro-4-deoxy-D-glucuronate isomerase [K01815; EC 5.3.1.17]
* C6569_04445: fucose-binding protein [K02431; EC 5.1.3.29]
* C6569_05980: 2Fe-2S ferredoxin [K04755]
* C6569_17630: ferredoxin [K04755]
* C6569_14995: cupin domain-containing protein [K26933; EC 4.2.99.25]

Modules complete in this genome
* Pentose phosphate pathway, non-oxidative phase, fructose-6P => ribose-5P (M00007)
* Assimilatory nitrate reduction, nitrate => ammonia (M00531)
* Sulfur oxidation, SOX system, thiosulfate => sulfate (M00595)
* CAM (Crassulacean acid metabolism), light (M00169)
